Cardiolipin Biosynthesis CL(12:0/14:0/18:1(9Z)/20:0) (SMP0005491, PW006289)

Organism: Saccharomyces cerevisiae
Category: Metabolite Pathway / Metabolic

Description:
The biosynthesis of cardiolipin (CL) begins in the endoplasmic reticulum. Glycerone phosphate interacts with an NADPH resulting in the release of NADP and glycerol 3-phosphate. Glycerol 3-phosphate reacts with glycerol-3-phosphate O-acyltransferase resulting in the release of 1-acyl-sn-glycerol 3-phosphate (lysophosphatidic acid or LysoPA). The resulting compound reacts with an acyl-CoA via lysophosphatidate acyltransferase, resulting in the release of a phosphatidic acid (PA or 1,2-diacyl-sn-glycerol 3-phosphate). Phosphatidic acid is transported to the mitochondrial outer membrane. Once in, it gets transported into the mitochondrial inner membrane. The phosphatidic acid reacts with cytidine triphosphate through a phosphatidate cytidyltransferase resulting in the release of a CDP-diacylglycerol (CDP-DG). The resulting compound reacts with a glycerol 3-phosphate through a CDP-diacylglycerol-glycerol-3-phosphate 3-phosphatidyltransferase resulting in the release of cytidine monophosphate and phosphatidylglycerophosphate (PGP). PGP reacts with phosphatidylglycerophosphatase GEP4 resulting in the release of phosphatidylglycerol (PG). PG reacts with a CDP-DG through a cardiolipin synthase resulting in the release of CL and cytidine monophosphate. Cardiolipin remodelling begins with the removal of an acyl chain to form 1-monolysocardiolipin (1-MLCL) via the lipase Cld1p. This is followed by the enzyme Taz1p transferring an acyl chain from a phospholipid (e.g. phosphatidylcholine) to reform cardiolipin.

Reactions:
1. Hydrogen Ion + Glycerone phosphate + NADPH => NADP + Glycerol 3-phosphate
2. (2E)-Hexadecenoyl-CoA + Glycerol 3-phosphate => Coenzyme A + 1-palmitoylglycerol 3-phosphate; enzyme: Glycerol-3-phosphate O-acyltransferase (GPT2, SCT1)
3. Palmityl-CoA + 1-palmitoylglycerol 3-phosphate => Coenzyme A + PA(12:0/14:0); enzyme: oleoyl-CoA: lysophosphatidate acyltransferase (LOA1, ALE1, TGL4, SLC1, TGL5)
4. Transport: PA(12:0/14:0) [Mitochondrial Outer Membrane] => PA(12:0/14:0) [Inner Membrane]; transporter: Ups1/Mdm35p heterodimer (UPS1, MDM35)
5. Transport: PA(12:0/14:0) [Endoplasmic Reticulum] => PA(12:0/14:0) [Mitochondrial Outer Membrane]; transporter: ERMES COMPLEX (MMM1, MDM12, MDM10, MDM34)
6. Cytidine triphosphate + Hydrogen Ion + PA(12:0/14:0) => CDP-DG(12:0/14:0) + Pyrophosphate; enzyme: Phosphatidate cytidylyltransferase (CDS1, TAM41); EC 2.7.7.41
7. CDP-DG(12:0/14:0) + Glycerol 3-phosphate => Cytidine monophosphate + PGP(16:0/16:0) + Hydrogen Ion; enzyme: CDP-diacylglycerol--glycerol-3-phosphate 3-phosphatidyltransferase (PGS1); EC 2.7.8.5
8. Water + PGP(16:0/16:0) => PG(16:0/16:0) + Phosphate; enzyme: Phosphatidylglycerophosphatase GEP4, mitochondrial (GEP4); EC 3.1.3.27
9. PG(16:0/16:0) + CDP-DG(18:1(9Z)/20:0) => Cytidine monophosphate + CL(12:0/14:0/18:1(9Z)/20:0) + Hydrogen Ion; enzyme: Cardiolipin synthase (CMP-forming) (CRD1); EC 2.7.8.41
10. CL(12:0/14:0/18:1(9Z)/20:0) => CL(12:0/14:0/18:1(9Z)/20:0) (the change is not specified)
11. CL(12:0/14:0/18:1(9Z)/20:0) => 1-MLCL(0:0/12:0/14:0/18:1(9Z)); enzyme: lipase Cldp1 (CENPK1137D_3078)
12. 1-MLCL(0:0/12:0/14:0/18:1(9Z)) => 2-MLCL(12:0/14:0/18:1(9Z)/0:0)
13. 2-MLCL(12:0/14:0/18:1(9Z)/0:0) => 2-MLCL(12:0/14:0/18:1(9Z)/0:0) (the change is not specified)
14. 2-MLCL(12:0/14:0/18:1(9Z)/0:0) => CL(12:0/14:0/18:1(9Z)/20:0); enzyme: transacylase Taz1p (CENPK1137D_1833)

Proteins:
Glycerol-3-phosphate O-acyltransferase 2 (GPT2, P36148); Glycerol-3-phosphate O-acyltransferase 1 (SCT1, P32784); acyl-CoA:lyso-phospholipid acyltransferase (ALE1, Q08548); Probable 1-acyl-sn-glycerol-3-phosphate acyltransferase (SLC1, P33333); Lipase 4 (TGL4, P36165); Lysophosphatidic acid:oleoyl-CoA acyltransferase 1 (LOA1, Q06508); Lipase 5 (TGL5, Q12043); CDP-diacylglycerol--glycerol-3-phosphate 3-phosphatidyltransferase (PGS1, P25578); Phosphatidate cytidylyltransferase, mitochondrial (TAM41, P53230); Phosphatidylglycerophosphatase GEP4, mitochondrial (GEP4, P38812); Protein UPS1, mitochondrial (UPS1, Q05776); Mitochondrial distribution and morphology protein 34 (MDM34, P53083); Phosphatidate cytidylyltransferase (CDS1, P38221); Mitochondrial distribution and morphology protein 35 (MDM35, O60200); Maintenance of mitochondrial morphology protein 1 (MMM1, P41800); Mitochondrial distribution and morphology protein 10 (MDM10, P18409); Mitochondrial distribution and morphology protein 12 (MDM12, Q92328); Cardiolipin synthase (CMP-forming) (CRD1, Q07560); lipase Cldp1 (CENPK1137D_3078, N1P9W4); transacylase Taz1p (CENPK1137D_1833, N1NWI7)

Metabolites:
(2E)-Hexadecenoyl-CoA; 1-MLCL(0:0/12:0/14:0/18:1(9Z)); 1-palmitoylglycerol 3-phosphate; 2-MLCL(12:0/14:0/18:1(9Z)/0:0); CDP-DG(12:0/14:0); CDP-DG(18:1(9Z)/20:0); CL(12:0/14:0/18:1(9Z)/20:0); Coenzyme A; Cytidine monophosphate; Cytidine triphosphate; Glycerol 3-phosphate; Glycerone phosphate; Hydrogen Ion; NADP; NADPH; PA(12:0/14:0); PG(16:0/16:0); PGP(16:0/16:0); Palmityl-CoA; Phosphate; Pyrophosphate; Water

References:
PMID 8196651, PMID 7961476, PMID 15210723, PMID 7476212, PMID 8789261, PMID 9169874, PMID 11544256, PMID 8196765, PMID 24374639, PMID 7608137, PMID 1332308, PMID 8972579, PMID 8203164